phaeogem Ectocarpus sp2 MALE: ectoine biosynthesis
Organism: Ectocarpus
3 reactions and 7 genes.

1. L-Aspartate-4-semialdehyde:NADP+ oxidoreductase (phosphorylating) (ASPARTATE-SEMIALDEHYDE-DEHYDROGENASE-RXN)
   L-aspartate 4-semialdehyde + phosphate + NADP+ ⇌ L-aspartyl-4-phosphate + NADPH + H+  (cytosol)
   Genes: (predicted_C_okamuranus_02622_vs_Ecto-sp2_M_contig3888) or (predicted_SJ08677_vs_Ecto-sp2_M_contig3888)

2. ATP:L-aspartate 4-phosphotransferase (ASPARTATEKIN-RXN)
   L-aspartate + ATP → L-aspartyl-4-phosphate + ADP  (cytosol)
   Genes: (Ecto_sp2_M_contig4133_10131_1 and Ecto_sp2_M_contig7482_14509_1) or (Ecto_sp2_M_contig5892_12638_1) or (Ecto_sp2_M_contig4528_10694_1) or (Ecto_sp2_M_contig7482_14509_1)

3. L-2,4-diaminobutyrate acetyltransferase (R102-RXN)
   L-2,4-diaminobutanoate + acetyl-CoA ⇌ H+ + (2S)-4-acetamido-2-aminobutanoate + coenzyme A  (cytosol)
   Genes: Ecto_sp2_M_contig2450_6821_1

Genes: predicted_C_okamuranus_02622_vs_Ecto-sp2_M_contig3888, predicted_SJ08677_vs_Ecto-sp2_M_contig3888, Ecto_sp2_M_contig4133_10131_1, Ecto_sp2_M_contig7482_14509_1, Ecto_sp2_M_contig5892_12638_1, Ecto_sp2_M_contig4528_10694_1, Ecto_sp2_M_contig2450_6821_1